Amino acids and related molecules in an organism or community that the file does not name
Subsystem of B_fragilis_HM_709 (behzadk/ParaGEM), a genome-scale metabolic model of an organism or community that the file does not name. It holds 5 reactions and 3 genes.
The model file names no subsystems; reactions are grouped by the subsystem or pathway that their identifiers have in BiGG, VMH, KEGG or MetaCyc, so a group may be only a fragment of its pathway.

1. Imidazole glycerol 3 phosphate synthase (IG3PS_1), EC 2.4.2.-, 4.1.3.-, 4.3.2.
   L-Glutamine + 5-[(5-phospho-1-deoxyribulos-1-ylamino)methylideneamino]-1-(5-phosphoribosyl)imidazole-4-carboxamide → 5-Amino-1-(5-Phospho-D-ribosyl)imidazole-4-carboxamide + D-erythro-1-(Imidazol-4-yl)glycerol 3-phosphate + L-Glutamate + 2 H+  (cytosol)
   Genes: EIK36715_1

2. Imidazolonepropionase (IZPN_1), EC 3.5.2, 3.5.2.7
   H2O + 4-Imidazolone-5-propanoate → N-Formimidoyl-L-glutamate  (cytosol)
   Genes: EIK37841_1

3. 5 deoxyribos 5 ylhomocysteinase (RHCYS), EC 4.4.1.21
   H2O + S-Ribosyl-L-homocysteine → L-Homocysteine + D-Ribose  (cytosol)

4. L methionine R oxide reductase  trdrd (METSR_R1)
   Reduced thioredoxin + L methionine R oxide → H2O + L-Methionine + Oxidized thioredoxin  (cytosol)
   Genes: EIK37440_1

5. L methionine R oxide  H2O2 (METSR_R2)
   Hydrogen peroxide + L-Methionine → H2O + L methionine R oxide  (cytosol)
   Genes: EIK37440_1